Nitrogen metabolism in Acinetobacter baumannii AB210
Subsystem of AGORA2 Acinetobacter baumannii AB210, a genome-scale metabolic model of Acinetobacter baumannii AB210, version 2.01. It holds 3 reactions and 2 genes.

- H+ + NADH + Nitrate -> H2O + NAD+ + Nitrite in the cytosol. nitrate reductase NADH (EC 1.7.1.1), encoded by 886886.3.2432_34.peg.
- H+ + NADPH + Nitrate -> H2O + NADP+ + Nitrite in the cytosol. nitrate reductase NADPH (EC 1.7.1.3), encoded by 886886.3.2432_34.peg.
- H2O + 2 H+ + (-)-Ureidoglycolate -> CO2 + glyoxylate + 2 Ammonium in the cytosol. Ureidoglycolate hydrolase (EC 3.5.3.19), encoded by AB210_RS14650.